Tyrosine, Tryptophan, and Phenylalanine Metabolism in Escherichia coli (genome 562.55115)
Subsystem of BiGGr 562_55115, a genome-scale metabolic model of Escherichia coli (genome 562.55115). It holds 24 reactions and 24 genes.
The model file names no subsystems; reactions are grouped by the subsystem or pathway that their identifiers have in BiGG, VMH, KEGG or MetaCyc, so a group may be only a fragment of its pathway.

reaction | equation | compartment | EC | gene rule | PMID
3-deoxy-D-arabino-heptulosonate 7-phosphate synthetase | D-erythrose 4-phosphate(2-) + H2O + phosphonatoenolpyruvate => 7-phospho-2-dehydro-3-deoxy-D-arabino-heptonate + phosphate | cytosol | 2.5.1.54 | GDOOONCH_02470 or GDOOONCH_00719 or GDOOONCH_01653 | -
3-dehydroquinate synthase | 7-phospho-2-dehydro-3-deoxy-D-arabino-heptonate => 3-dehydroquinate + phosphate | cytosol | 4.2.3.4 | GDOOONCH_03237 | -
3-dehydroquinate dehydratase, irreversible | 3-dehydroquinate => 3-dehydroshikimate + H2O | cytosol | 4.2.1.10 | GDOOONCH_01642 | -
shikimate dehydrogenase | 3-dehydroshikimate + hydron + NADPH(4-) <=> NADP(3-) + shikimate | cytosol | 1.1.1.25, 1.1.1.282 | GDOOONCH_03126 or GDOOONCH_01641 | -
Quinate dehydrogenase (NADP) | NADP(3-) + (-)-quinic acid => 3-dehydroquinate + 2 hydron + NADPH(4-) | cytosol | - | GDOOONCH_01641 | -
indole-3-glycerol-phosphate synthase | 1-(2-carboxylatophenylamino)-1-deoxy-D-ribulose 5-phosphate(3-) + hydron => (1S,2R)-1-C-(indol-3-yl)glycerol 3-phosphate(2-) + CO2 + H2O | cytosol | 4.1.1.48 | GDOOONCH_01231 | -
tryptophan synthase (indoleglycerol phosphate) | (1S,2R)-1-C-(indol-3-yl)glycerol 3-phosphate(2-) => glyceraldehyde 3-phosphate(2-) + 3H-indole | cytosol | 4.1.2.8, 4.2.1.20 | GDOOONCH_01229 and GDOOONCH_01230 | -
Tryptophanase (L-tryptophan) | H2O + L-tryptophan zwitterion <=> 3H-indole + ammonium + pyruvate | cytosol | 4.1.99.1 | GDOOONCH_03586 | -
tryptophan synthase (indole) | 3H-indole + L-serine => H2O + L-tryptophan zwitterion | cytosol | 4.2.1.122, 4.2.1.20 | GDOOONCH_01229 and GDOOONCH_01230 | -
tryptophan synthase (indoleglycerol phosphate) | (1S,2R)-1-C-(indol-3-yl)glycerol 3-phosphate(2-) + L-serine => glyceraldehyde 3-phosphate(2-) + H2O + L-tryptophan zwitterion | cytosol | 4.2.1.20 | GDOOONCH_01229 and GDOOONCH_01230 | -
prephenate dehydratase | hydron + prephenate(2-) => CO2 + H2O + keto-phenylpyruvate | cytosol | 4.2.1.51, 4.2.1.91 | GDOOONCH_02468 | -
phenylalanine transaminase | 2-oxoglutarate(2-) + L-phenylalanine zwitterion <=> L-glutamate(1-) + keto-phenylpyruvate | cytosol | 2.6.1.1, 2.6.1.5, 2.6.1.57 | GDOOONCH_03956 or GDOOONCH_00922 or GDOOONCH_03649 | -
tyrosine transaminase | 2-oxoglutarate(2-) + L-tyrosine <=> 3-(4-hydroxyphenyl)pyruvate + L-glutamate(1-) | cytosol | 2.6.1.1, 2.6.1.5, 2.6.1.57 | GDOOONCH_03956 or GDOOONCH_00922 or GDOOONCH_03649 | -
shikimate kinase | ATP(4-) + shikimate => ADP(3-) + hydron + 3-phosphonatoshikimate(3-) | cytosol | 2.7.1.71 | GDOOONCH_03238 or GDOOONCH_00345 | -
3-phosphoshikimate 1-carboxyvinyltransferase | phosphonatoenolpyruvate + 3-phosphonatoshikimate(3-) <=> 5-O-(1-carboxylatovinyl)-3-phosphonatoshikimate + phosphate | cytosol | 2.5.1.19 | GDOOONCH_00902 | -
chorismate synthase | 5-O-(1-carboxylatovinyl)-3-phosphonatoshikimate => chorismate(2-) + phosphate | cytosol | 4.2.3.5 | GDOOONCH_02219 | -
anthranilate synthase | chorismate(2-) + L-glutamine => anthranilate + L-glutamate(1-) + hydron + pyruvate | cytosol | 4.1.3.27 | GDOOONCH_01232 and GDOOONCH_01233 | -
anthranilate phosphoribosyltransferase | anthranilate + 5-O-phosphonato-alpha-D-ribofuranosyl diphosphate(5-) => diphosphate(3-) + N-(5-phosphonato-beta-D-ribosyl)anthranilate | cytosol | 2.4.2.18 | GDOOONCH_01232 | -
phosphoribosylanthranilate isomerase (irreversible) | N-(5-phosphonato-beta-D-ribosyl)anthranilate => 1-(2-carboxylatophenylamino)-1-deoxy-D-ribulose 5-phosphate(3-) | cytosol | 5.3.1.24 | GDOOONCH_01231 | -
acetyl-CoA:anthranilate acetyltransferase | acetyl-CoA(4-) + anthranilate => N-acetylanthranilate + coenzyme A(4-) | cytosol | - | GDOOONCH_01415 | -
chorismate mutase | chorismate(2-) => prephenate(2-) | cytosol | 5.4.99.5 | GDOOONCH_02468 or GDOOONCH_02469 | -
prephenate dehydrogenase | NAD(1-) + prephenate(2-) => 3-(4-hydroxyphenyl)pyruvate + CO2 + NADH(2-) | cytosol | 1.3.1.12 | GDOOONCH_02469 | -
phospho-L-tyrosine phosphatase (periplasmic) | H2O + O(4)-phosphonatotyrosine(2-) => phosphate + L-tyrosine | periplasm | - | GDOOONCH_03958 | -
Quinate dehydrogenase | NAD(1-) + (-)-quinic acid => 3-dehydroquinate + 2 hydron + NADH(2-) | cytosol | 1.1.1.24, 1.1.1.282 | GDOOONCH_01641 | -